1496.3131.PATRIC.KEGGprot.bhi (csbl/cdifficile_diet_interactions): Alanine, aspartate and glutamate metabolism
Organism: an organism or community that the file does not name
20 reactions and 38 genes.
The model file names no subsystems; reactions are grouped by the subsystem or pathway that their identifiers have in BiGG, VMH, KEGG or MetaCyc, so a group may be only a fragment of its pathway.
Identifiers like cdc:CD196_2579 are KEGG genes, often of other species, which seem to stand in for this genome's matching genes.

- 2-Oxosuccinamate + H2O <-> NH3 + Oxaloacetate in the cytosol. 2-Oxosuccinamate amidohydrolase (EC 3.5.1.-, 3.5.1.3), encoded by cdc:CD196_2579 or cdc:CD196_0444.
- 2-Oxoglutaramate + H2O <-> NH3 + 2-Oxoglutarate in the cytosol. 2-Oxoglutaramate amidohydrolase (EC 3.5.1.-, 3.5.1.111, 3.5.1.3), encoded by cdc:CD196_2579 or cdc:CD196_0444.
- NADP + 2 L-Glutamate <-> NADPH + 2-Oxoglutarate + L-Glutamine + H+ in the cytosol. GOGAT (EC 1.4.1.13), encoded by rev:HUE57_11660 or phx:KGNDJEFE_01414 or cdc:CD196_1409 or fva:FV113G1_09890.
- H2O + NADP + L-Glutamate <-> NADPH + NH3 + 2-Oxoglutarate + H+ in the cytosol. Glutamate Dehydrogenase 2 (EC 1.4.1.3, 1.4.1.4), encoded by rev:HUE57_11660 or phx:KGNDJEFE_01414 or cdc:CD196_1409 or mbj:KQ51_01037 or fva:FV113G1_09890.
- 2-Oxoglutarate + GABA <-> L-Glutamate + 4-Oxobutanoate in the cytosol. Gaba Transaminase (EC 2.6.1.19), encoded by cdf:CD630_21580.
- L-Glutamine + D-fructose-6-phosphate <-> L-Glutamate + D-Glucosamine phosphate in the cytosol. Glucosamine--Fructose-6-Phosphate Aminotransferase (Isomerizing) (EC 2.6.1.16), encoded by tsi:TSIB_0417 or lsp:Bsph_1258 or cdc:CD196_0132.
- ATP + NH3 + L-Glutamate -> ADP + Phosphate + L-Glutamine + H+ in the cytosol. Glutamate-Ammonia Ligase (EC 6.3.1.2), encoded by cdf:CD630_13430.
- H2O + L-Glutamine -> NH3 + L-Glutamate in the cytosol. GLUN (EC 3.5.1.2, 3.5.1.38, 6.3.5.4), encoded by cdf:CD630_35880 or cdc:CD196_3383 or cdf:CD630_35890 or cdc:CD196_3382 or ctc:CTC_01706 or cdf:CD630_05580 or hht:F506_08165 or haxi:HAALTHF_04080n.
- H2O + NAD + L-Glutamate <-> NADH + NH3 + 2-Oxoglutarate + H+ in the cytosol. L-Glutamate:NAD+ oxidoreductase (deaminating) (EC 1.4.1.2, 1.4.1.3, 1.4.1.4), encoded by cdf:CD630_01790.
- H2O + ATP + L-Aspartate + L-Glutamine -> PPi + AMP + L-Glutamate + 2 H+ + L-Asparagine in the cytosol. AS (EC 6.3.5.4), encoded by cdc:CD196_0376 or cdc:CD196_1555.
- H2O + L-Asparagine -> NH3 + L-Aspartate in the cytosol. ASNN (EC 3.5.1.1, 3.5.1.38), encoded by oan:Oant_0630 or lec:LGMK_02530 or hht:F506_08165 or cdc:CD196_2361.
- L-Aspartate + ATP + NH3 -> L-Asparagine + PPi + AMP + 2 H+ in the cytosol. L-Aspartate:ammonia ligase (AMP-forming) (EC 6.3.1.1, 6.3.5.4), encoded by cdf:CD630_26950.
- L-Aspartate <-> D-Aspartate in the cytosol. Aspartate Racemase (EC 5.1.1.13), encoded by cdc:CD196_1898 or cdc:CD196_2111.
- L-Aspartate <-> NH3 + Fumarate in the cytosol. L-Aspartate ammonia-lyase (EC 3.5.1.38, 4.3.1.1), encoded by caby:Cabys_2095 or slr:L21SP2_1966.
- L-Argininosuccinate <-> L-Arginine + Fumarate in the cytosol. 2-(Nomega-L-arginino)succinate arginine-lyase (fumarate-forming) (EC 4.3.2.1), encoded by cdf:CD630_25000.
- L-Aspartate + H+ -> CO2 + L-Alanine in the cytosol. L-Aspartate 4-Carboxy-Lyase (L-Alanine-Forming) (EC 4.1.1.12), encoded by cdc:CD196_2360.
- H2O + NAD + L-Alanine <-> NADH + NH3 + Pyruvate + H+ in the cytosol. L-Alanine:NAD+ oxidoreductase (deaminating) (EC 1.4.1.1), encoded by meq:MSWHS_0874.
- L-Alanine + Glyoxalate <-> Pyruvate + Glycine in the cytosol. Alanine--Glyoxylate Aminotransferase (EC 2.6.1.44), encoded by cex:CSE_12940 or pcl:Pcal_1612.
- ATP + L-Aspartate + Citrulline -> PPi + AMP + 2 H+ + L-Argininosuccinate in the cytosol. ARGSS (EC 6.3.4.5), encoded by cdf:CD630_17850.
- H2O + O2 + L-Aspartate -> NH3 + H2O2 + Oxaloacetate in the cytosol. L-ASPARTATE-OXIDASE-RXN (EC 1.4.3.16, 1.4.3.2), encoded by cdf:CD630_23710.

Genes: cdf:CD630_26950, cdf:CD630_25000, rev:HUE57_11660, phx:KGNDJEFE_01414, cdc:CD196_1409, fva:FV113G1_09890, mbj:KQ51_01037, oan:Oant_0630, lec:LGMK_02530, hht:F506_08165, cdc:CD196_2361, cdf:CD630_35880, cdc:CD196_3383, cdf:CD630_35890, cdc:CD196_3382, ctc:CTC_01706, cdf:CD630_05580, haxi:HAALTHF_04080n, tsi:TSIB_0417, lsp:Bsph_1258, cdc:CD196_0132, meq:MSWHS_0874, cdc:CD196_1898, cdc:CD196_2111, cdc:CD196_2579, cdc:CD196_0444, caby:Cabys_2095, slr:L21SP2_1966, cdf:CD630_13430, cdc:CD196_2360, cdc:CD196_0376, cdc:CD196_1555, cdf:CD630_17850, cex:CSE_12940, pcl:Pcal_1612, cdf:CD630_21580, cdf:CD630_23710, cdf:CD630_01790